De Novo Triacylglycerol Biosynthesis TG(18:1(9Z)/18:4(6Z,9Z,12Z,15Z)/20:1(11Z)) (SMP0066457, PW067467)

Organism: Mus musculus
Category: Metabolic

Summary
A triglyceride (TG, triacylglycerol, TAG, or triacylglyceride) is an ester derived from glycerol and three fatty acids. Triglycerides are the main constituents of body fat in humans and other animals, as well as vegetable fat. They are also present in the blood to enable the bidirectional transference of adipose fat and blood glucose from the liver, and are a major component of human skin oils (Wikipedia). De novo biosynthesis of triglycerides is also known as the phosphatidic acid pathway, and it is mainly associated with the liver and adipose tissue. All membrane-localized enzymes are coloured dark green in the image. First, dihydroxyacetone phosphate (or glycerone phosphate) from glycolysis is used by the cytosolic enzyme glycerol-3-phosphate dehydrogenase [NAD(+)] to synthesize sn-glycerol 3-phosphate. Second, the mitochondrial outer membrane enzyme glycerol-3-phosphate acyltransferase esterifies an acyl-group to the sn-1 position of sn-glycerol 3-phosphate to form 1-acyl-sn-glycerol 3-phosphate (lysophosphatidic acid or LPA). The next three steps are localized to the endoplasmic reticulum membrane. The enzyme 1-acyl-sn-glycerol-3-phosphate acyltransferase converts LPA into phosphatidic acid (1,2-diacyl-sn-glycerol 3-phosphate) by esterifying an acyl-group to the sn-2 position of the glycerol backbone. Next, magnesium-dependent phosphatidate phosphatase catalyzes the conversion of phosphatidic acid into diacylglycerol. Last, the enzyme diacylglycerol O-acyltransferase synthesizes triacylglycerol from diacylglycerol and a fatty acyl-CoA.

Steps
1. NADH + Dihydroxyacetone phosphate + Hydrogen Ion => NAD + Glycerol 3-phosphate; enzyme: Glycerol-3-phosphate dehydrogenase [NAD(+)], cytoplasmic (Gpd1)
2. Oleoyl-CoA + Glycerol 3-phosphate => Coenzyme A + LPA(18:1(9Z)/0:0); enzyme: Glycerol-3-phosphate acyltransferase 1, mitochondrial (Gpam)
3. Transport: LPA(18:1(9Z)/0:0) [Mitochondrial Outer Membrane] => LPA(18:1(9Z)/0:0) [Endoplasmic Reticulum Membrane]
4. LPA(18:1(9Z)/0:0) + Stearidonoyl-CoA => Coenzyme A + PA(18:1(9Z)/18:4(6Z,9Z,12Z,15Z)); enzyme: 1-acyl-sn-glycerol-3-phosphate acyltransferase beta (Agpat2)
5. Water + PA(18:1(9Z)/18:4(6Z,9Z,12Z,15Z)) => DG(18:1(9Z)/18:4(6Z,9Z,12Z,15Z)/0:0) + Phosphate; enzyme: Phosphatidate phosphatase LPIN1 (Lpin1)
6. DG(18:1(9Z)/18:4(6Z,9Z,12Z,15Z)/0:0) + Gondoyl-CoA => Coenzyme A + TG(18:1(9Z)/18:4(6Z,9Z,12Z,15Z)/20:1(11Z)); enzyme: Diacylglycerol O-acyltransferase 1 (Dgat1)

Linked pathways
Glycolysis via Dihydroxyacetone phosphate

Proteins
Diacylglycerol O-acyltransferase 1 (Dgat1, Q9Z2A7); Glycerol-3-phosphate acyltransferase 1, mitochondrial (Gpam, Q61586); Phosphatidate phosphatase LPIN1 (Lpin1, Q91ZP3); 1-acyl-sn-glycerol-3-phosphate acyltransferase beta (Agpat2, Q8K3K7); Glycerol-3-phosphate dehydrogenase [NAD(+)], cytoplasmic (Gpd1, P13707)

Metabolites
Coenzyme A; DG(18:1(9Z)/18:4(6Z,9Z,12Z,15Z)/0:0); Dihydroxyacetone phosphate; Glycerol 3-phosphate; Gondoyl-CoA; Hydrogen Ion; LPA(18:1(9Z)/0:0); NAD; NADH; Oleoyl-CoA; PA(18:1(9Z)/18:4(6Z,9Z,12Z,15Z)); Phosphate; Stearidonoyl-CoA; TG(18:1(9Z)/18:4(6Z,9Z,12Z,15Z)/20:1(11Z)); Water